One subsystem of AGORA2 Staphylococcus aureus subsp aureus H29, a genome-scale metabolic model of Staphylococcus aureus subsp aureus H29, version 2.01: 5 reactions and 3 genes.

1. beta-fructofuranosidase, EC 3.2.1.26
   Water + Sucrose 6-phosphate → D-Fructose + D-Glucose 6-phosphate  (cytosol)
   MetaNetX MNXR82862

2. Alpha-Glucosidase, EC 3.2.1.20
   Water + Maltose → 2 D-glucose  (cytosol)
   Genes: D835_RS0114470
   KEGG R00028; MetaNetX MNXR101350

3. maltose-6-phosphate hydrolase, EC 3.2.1.122
   Water + Maltose 6-phosphate → D-Glucose 6-phosphate + D-glucose  (cytosol)
   MetaNetX MNXR93691

4. maltose O-acetyltransferase, EC 2.3.1.79
   Acetyl-CoA + Maltose ⇌ Acetyl-maltose + Coenzyme A  (cytosol)
   Genes: D835_RS0107500
   MetaNetX MNXR3392

5. trehalose-6-phosphate hydrolase, EC 3.2.1.93
   Water + alpha,alpha-Trehalose 6-phosphate → D-Glucose 6-phosphate + D-glucose  (cytosol)
   Genes: D835_RS0110755
   MetaNetX MNXR93690

Genes: D835_RS0114470, D835_RS0107500, D835_RS0110755

Subsystem: Starch and sucrose metabolism